Cardiolipin Biosynthesis CL(a-13:0/i-17:0/i-18:0/21:0) (PW471118)

Organism: Homo sapiens
Category: Metabolic

Summary:
Cardiolipin (CL) is an important component of the inner mitochondrial membrane where it constitutes about 20% of the total lipid composition. It is essential for the optimal function of numerous enzymes that are involved in mitochondrial energy metabolism (Wikipedia). Cardiolipin biosynthesis occurs mainly in the mitochondria, but there also exists an alternative synthesis route for CDP-diacylglycerol that takes place in the endoplasmic reticulum. This second route may supplement this pathway. All membrane-localized enzymes are coloured dark green in the image. First, dihydroxyacetone phosphate (or glycerone phosphate) from glycolysis is used by the cytosolic enzyme glycerol-3-phosphate dehydrogenase [NAD(+)] to synthesize sn-glycerol 3-phosphate. Second, the mitochondrial outer membrane enzyme glycerol-3-phosphate acyltransferase esterifies an acyl-group to the sn-1 position of sn-glycerol 3-phosphate to form 1-acyl-sn-glycerol 3-phosphate (lysophosphatidic acid or LPA). Third, the enzyme 1-acyl-sn-glycerol-3-phosphate acyltransferase converts LPA into phosphatidic acid (PA or 1,2-diacyl-sn-glycerol 3-phosphate) by esterifying an acyl-group to the sn-2 position of the glycerol backbone. PA is then transferred to the inner mitochondrial membrane to continue cardiolipin synthesis. Fourth, magnesium-dependent phosphatidate cytidylyltransferase catalyzes the conversion of PA into CDP-diacylglycerol. Fifth, CDP-diacylglycerol--glycerol-3-phosphate 3-phosphatidyltransferase synthesizes phosphatidylglycerophosphate (PGP). Sixth, phosphatidylglycerophosphatase and protein-tyrosine phosphatase dephosphorylates PGP to form phosphatidylglycerol (PG). Last, cardiolipin synthase catalyzes the synthesis of cardiolipin by transferring a phosphatidyl group from a second CDP-diacylglycerol to PG. It requires a divalent metal cation cofactor.

Reactions among these elements:
1. Dihydroxyacetone phosphate + NADH => Glycerol 3-phosphate + NAD; enzyme: Glycerol-3-phosphate dehydrogenase [NAD(+)], cytoplasmic (GPD1)
2. Anteisotridecanoyl-CoA + Glycerol 3-phosphate => Coenzyme A + LysoPA(a-13:0/0:0); enzyme: Glycerol-3-phosphate acyltransferase (GPAM)
3. LysoPA(a-13:0/0:0) + Isoheptadecanoyl-CoA => PA(a-13:0/i-17:0) + Coenzyme A; enzyme: 1-Acyl-sn-glycerol-3-phosphate acyltransferase epsilon (AGPAT5)
4. Cytidine triphosphate + PA(a-13:0/i-17:0) => Pyrophosphate + CDP-DG(a-13:0/i-17:0); enzyme: Phosphatidate cytidylyltransferase 2 (CDS2)
5. CDP-DG(a-13:0/i-17:0) + Glycerol 3-phosphate => PGP(a-13:0/i-17:0) + Cytidine monophosphate; enzyme: CDP-diacylglycerol--glycerol-3-phosphate 3-phosphatidyltransferase, mitochondrial (PGS1)

Proteins:
Glycerol-3-phosphate dehydrogenase [NAD(+)], cytoplasmic (GPD1, P21695); 1-Acyl-sn-glycerol-3-phosphate acyltransferase epsilon (AGPAT5, Q9NUQ2); Phosphatidate cytidylyltransferase 2 (CDS2, O95674); CDP-diacylglycerol--glycerol-3-phosphate 3-phosphatidyltransferase, mitochondrial (PGS1, Q32NB8); Phosphatidylglycerophosphatase and protein-tyrosine phosphatase 1 (PTPMT1, Q8WUK0); Cardiolipin synthase (CRLS1, Q9UJA2); Glycerol-3-phosphate acyltransferase

Genes in the diagram:
GPAM

Metabolites:
Anteisotridecanoyl-CoA; CDP-DG(a-13:0/i-17:0); Coenzyme A; Cytidine monophosphate; Cytidine triphosphate; Dihydroxyacetone phosphate; Glycerol 3-phosphate; Hydrogen Ion; Isoheptadecanoyl-CoA; LysoPA(a-13:0/0:0); NAD; NADH; PA(a-13:0/i-17:0); PG(16:0/16:0); PGP(a-13:0/i-17:0); Phosphate; Pyrophosphate; Water

References:
PMID 16678169, PMID 21173190, PMID 22409430, PMID 18238778, PMID 16460752